GCA_000024945.1 (dienerlab/2026_strain_course): m-cresol degradation
Organism: an organism or community that the file does not name
8 reactions and 2 genes.

1. 4-Hydroxybenzaldehyde:NADP+ oxidoreductase, EC 1.2.1.96
   H2O + NADP + p-Hydroxybenzaldehyde <=> 2 H+ + NADPH + 4-Hydroxybenzoate  (cytosol)
   Genes: CP001820_1_1384
   KEGG R01294; MetaNetX MNXR106904

2. Phenylethylalcohol:NAD+ oxidoreductase, EC 1.1.1.1
   NAD + 2-phenylethanol <=> H+ + NADH + alpha-Tolualdehyde  (cytosol)
   Genes: CP001820_1_1774
   KEGG R02611; MetaNetX MNXR95722

3. 4-Hydroxyphenylethanol:NAD+ oxidoreductase, EC 1.1.1.1
   NAD + Tyrosol <=> H+ + NADH + 4-Hydroxyphenylacetaldehyde  (cytosol)
   Genes: CP001820_1_1774
   KEGG R04304; MetaNetX MNXR108795

4. p-Methylbenzaldehyde:NADP+ oxidoreductase, EC 1.2.1.28
   H2O + NADP + p-Tolualdehyde <=> 2 H+ + NADPH + Toluate  (cytosol)
   KEGG R05289; MetaNetX MNXR109459

5. Benzaldehyde dehydrogenase, EC 1.2.1.28
   H2O + NAD + p-Tolualdehyde <=> 2 H+ + NADH + Toluate  (cytosol)
   MetaNetX MNXR95031

6. rxn03934, EC 1.2.1.28
   H2O + NADP + o-Tolualdehyde <=> 2 H+ + NADPH + o-Toluate  (cytosol)
   KEGG R05663; MetaNetX MNXR109745

7. rxn03935, EC 1.2.1.28
   H2O + NADP + m-Tolualdehyde <=> 2 H+ + NADPH + m-toluate  (cytosol)
   KEGG R05664; MetaNetX MNXR109746

8. Benzaldehyde dehydrogenase, EC 1.2.1.28
   H2O + NAD + m-Tolualdehyde <=> 2 H+ + NADH + m-toluate  (cytosol)
   MetaNetX MNXR94915